Pathway: Degradation of aromatic compounds - Carya illinoinensis (pecan)
KEGG pathway cill01220
Organism: Carya illinoinensis (pecan) (Eukaryotes > Plants > Eudicots > Walnut family)
Derived from the reference map by orthology, which does not show that the pathway is active here.
Class: Pathway map

[Reactions]
- trans-Cinnamate => 4-Coumarate. trans-Cinnamate + [Reduced NADPH---hemoprotein reductase] + Oxygen <=> 4-Coumarate + [Oxidized NADPH---hemoprotein reductase] + H2O (R02253, EC 1.14.14.91). Catalysed by trans-cinnamate 4-monooxygenase: 122290831, 122292276, 122294360, 122298692.
- 6-Hydroxyhexanoic acid => Adipate semialdehyde. 6-Hydroxyhexanoic acid + NADP+ <=> Adipate semialdehyde + NADPH + H+ (R05231, EC 1.1.1.2). Catalysed by alcohol dehydrogenase (NADP+): 122275207, 122275843, 122277229, 122279401, 122309980.
- 1-Hydroxymethylnaphthalene => 1-Naphthaldehyde. 1-Hydroxymethylnaphthalene + NAD+ <=> 1-Naphthaldehyde + NADH + H+ (R06917, EC 1.1.1.1). Catalysed by S-(hydroxymethyl)glutathione dehydrogenase / alcohol dehydrogenase: 122305411, 122306091, 122308771, 122308979, 122310965, 122310966, 122311315, 122313045, 122316516, 122316517, 122317995, 122318293, 122319100.
- (2-Naphthyl)methanol => 2-Naphthaldehyde. (2-Naphthyl)methanol + NAD+ <=> 2-Naphthaldehyde + NADH + H+ (R06927, EC 1.1.1.1). Catalysed by S-(hydroxymethyl)glutathione dehydrogenase / alcohol dehydrogenase: 122305411, 122306091, 122308771, 122308979, 122310965, 122310966, 122311315, 122313045, 122316516, 122316517, 122317995, 122318293, 122319100.
- Cinnamoyl-CoA => p-Coumaroyl-CoA. Cinnamoyl-CoA + [Reduced NADPH---hemoprotein reductase] + Oxygen <=> p-Coumaroyl-CoA + [Oxidized NADPH---hemoprotein reductase] + H2O (R08815, EC 1.14.14.91). Catalysed by trans-cinnamate 4-monooxygenase: 122290831, 122292276, 122294360, 122298692.
